# Nitrogen cycle - Leptolyngbya sp. O-77
KEGG pathway let01310
Organism: Leptolyngbya sp. O-77 (Prokaryotes > Bacteria > Cyanobacteriota > Leptolyngbya)
Derived from the reference map by orthology, which does not show that the pathway is active here.
Class: Pathway map

This map is essentially the same as map00910 Nitrogen metabolism, but an emphasis here is how chemical compounds are transformed as a biogeochemical cycle and how different microorganisms are involved in specific transformation processes represented by KEGG module M numbers. They include: nitrogen fixation of converting atmospheric nitrogen to ammonia by diazotrophs, such as Rhizobium and Klebsiella, nitrification or oxidation of ammonia to nitrite and nitrate by denitrifying bacteria, such as Nitrosospira, denitrification or reduction of nitrate ultimately to molecular nitrogen by denitrifying bacteria, such as Pseudomonas, dissimilatory nitrate reduction from nitrate to ammonia by many bacteria including Enterobacteria, and annamox or anaerobic ammonium oxidation for conversion of nitrite and ammonium ion directly to molecular nitrogen by certain Planctomycetota. In the nitrogen cycle, eukaryotes are involved only in the energy-consuming assimilatory nitrate reduction. More details of organism groups responsible for each transformation step can be viewed from Taxonomy mapping.

Assimilatory nitrate reduction, nitrate => ammonia (module M00531, complete in this genome)
(1) Nitrate => Nitrite. Nitrite + H2O + 2 Oxidized ferredoxin <=> Nitrate + 2 Reduced ferredoxin (R00791, EC 1.7.7.2). Catalysed by ferredoxin-nitrate reductase: narB (O77CONTIG1_04181).
(2) Nitrite => Ammonia. Ammonia + 2 H2O + 6 Oxidized ferredoxin <=> Nitrite + 6 Reduced ferredoxin + 6 H+ (R00790, EC 1.7.7.1). Catalysed by ferredoxin-nitrite reductase: sir_2 (O77CONTIG1_04175).

Further reactions
Nitrogen => Ammonia. 16 ATP + Nitrogen + 8 Reduced ferredoxin + 8 H+ + 16 H2O <=> 16 Orthophosphate + 16 ADP + 8 Oxidized ferredoxin + 2 Ammonia + Hydrogen (R05185, EC 1.18.6.1). Catalysed by nitrogenase molybdenum-iron protein alpha chain: nifD_2 (O77CONTIG1_04722); nitrogenase iron protein NifH: nifH (O77CONTIG1_04723); nitrogenase molybdenum-iron protein beta chain: nifK1 (O77CONTIG1_04721).

Modules complete in this genome
Assimilatory nitrate reduction, nitrate => ammonia (M00531)
Nitrogen fixation, nitrogen => ammonia (M00175)
